Cardiolipin Biosynthesis CL(15:0/a-15:0/i-19:0/25:0) (SMP0663096)

Organism: Rattus norvegicus
Category: Metabolite Pathway / Metabolic
Propagated by homology from SMP0222584

Summary:
Cardiolipin (CL) is an important component of the inner mitochondrial membrane where it constitutes about 20% of the total lipid composition. It is essential for the optimal function of numerous enzymes that are involved in mitochondrial energy metabolism (Wikipedia). Cardiolipin biosynthesis occurs mainly in the mitochondria, but there also exists an alternative synthesis route for CDP-diacylglycerol that takes place in the endoplasmic reticulum. This second route may supplement this pathway. All membrane-localized enzymes are coloured dark green in the image. First, dihydroxyacetone phosphate (or glycerone phosphate) from glycolysis is used by the cytosolic enzyme glycerol-3-phosphate dehydrogenase [NAD(+)] to synthesize sn-glycerol 3-phosphate. Second, the mitochondrial outer membrane enzyme glycerol-3-phosphate acyltransferase esterifies an acyl-group to the sn-1 position of sn-glycerol 3-phosphate to form 1-acyl-sn-glycerol 3-phosphate (lysophosphatidic acid or LPA). Third, the enzyme 1-acyl-sn-glycerol-3-phosphate acyltransferase converts LPA into phosphatidic acid (PA or 1,2-diacyl-sn-glycerol 3-phosphate) by esterifying an acyl-group to the sn-2 position of the glycerol backbone. PA is then transferred to the inner mitochondrial membrane to continue cardiolipin synthesis. Fourth, magnesium-dependent phosphatidate cytidylyltransferase catalyzes the conversion of PA into CDP-diacylglycerol. Fifth, CDP-diacylglycerol--glycerol-3-phosphate 3-phosphatidyltransferase synthesizes phosphatidylglycerophosphate (PGP). Sixth, phosphatidylglycerophosphatase and protein-tyrosine phosphatase dephosphorylates PGP to form phosphatidylglycerol (PG). Last, cardiolipin synthase catalyzes the synthesis of cardiolipin by transferring a phosphatidyl group from a second CDP-diacylglycerol to PG. It requires a divalent metal cation cofactor.

References:
PMID 15057822, PMID 22673903, PMID 15489334, PMID 15632090